Glycine, serine and threonine metabolism in an organism or community that the file does not name
Subsystem of Seed224308_1_SEED_model: B. subtilis (wbryant/incognito), a genome-scale metabolic model of an organism or community that the file does not name. It holds 27 reactions and 30 genes.
The model file names no subsystems; reactions are grouped by the subsystem or pathway that their identifiers have in BiGG, VMH, KEGG or MetaCyc, so a group may be only a fragment of its pathway.

- H2O + O2 + Glycine → NH3 + Glyoxalate + H2O2 in the cytosol. Aminoacetic acid:oxygen oxidoreductase (deaminating) (EC 1.4.3.3), encoded by Bsu1168.
- phosphoserine + H2O → H+ + Phosphate + L-Serine in the cytosol. L-O-Phosphoserine phosphohydrolase (EC 3.1.3.3), encoded by Bsu0474.
- Pyruvate + L-Serine ⇌ Hydroxypyruvate + L-Alanine in the cytosol. L-Serine:pyruvate aminotransferase (EC 2.6.1.51), encoded by Bsu3249.
- NADP + Glycerate ⇌ H+ + Hydroxypyruvate + NADPH in the cytosol. D-Glycerate:NADP+ 2-oxidoreductase (EC 1.1.1.79), encoded by Bsu1856 or Bsu3465.
- NAD + Glycerate ⇌ H+ + Hydroxypyruvate + NADH in the cytosol. D-Glycerate:NADP+ 2-oxidoreductase (EC 1.1.1.29), encoded by Bsu1856 or Bsu3465.
- Indoleglycerol phosphate + L-Serine ⇌ L-Tryptophan + Glyceraldehyde3-phosphate + H2O in the cytosol. L-Serine hydro-lyase (adding indoleglycerol-phosphate) (EC 4.2.1.20), encoded by Bsu2262 and Bsu2263.
- L-Serine → Pyruvate + NH3 in the cytosol. L-serine ammonia-lyase (EC 4.3.1.17), encoded by Bsu1586 and Bsu1587.
- H2O + 5-10-Methylenetetrahydrofolate + Glycine ⇌ Tetrahydrofolate + L-Serine in the cytosol. 5-Methylenetetrahydrofolate glycine hydroxymethyltransferase (EC 2.1.2.1), encoded by Bsu3688.
- Tetrahydrofolate + S-Aminomethyldihydrolipoylprotein → NH3 + 5-10-Methylenetetrahydrofolate + Dihydrolipolprotein in the cytosol. S-aminomethyldihydrolipoylprotein:(6S)-tetrahydrofolate (EC 2.1.2.10), encoded by Bsu2455 and Bsu3276.
- NAD + Dihydrolipolprotein ⇌ H+ + NADH + Lipoylprotein in the cytosol. dihydrolipoylprotein:NAD+ oxidoreductase (EC 1.8.1.4), encoded by (Bsu2453 and Bsu2454 and Bsu3276) or Bsu3276.
- H+ + Lipoylprotein + Glycine → CO2 + S-Aminomethyldihydrolipoylprotein in the cytosol. glycine:lipoylprotein oxidoreductase (decarboxylating and (EC 1.4.4.2), encoded by Bsu2453 and Bsu2454.
- H2O + NAD + Betaine aldehyde ⇌ 2 H+ + BET + NADH in the cytosol. p-cumic alcohol:NAD+ oxidoreductase (EC 1.2.1.8), encoded by Bsu3101.
- NADP + H2O + Betaine aldehyde ⇌ 2 H+ + BET + NADPH in the cytosol. p-Cumic alcohol:NADP+ oxidoreductase (EC 1.2.1.8), encoded by Bsu3101.
- ATP + Glycerate ⇌ 3-Phosphoglycerate + ADP in the cytosol. ATP:(R)-glycerate 3-phosphotransferase (EC 2.7.1.31), encoded by Bsu4001.
- NAD + 3-Phosphoglycerate ⇌ H+ + NADH + 3-Phosphonooxypyruvate in the cytosol. 3-Phospho-D-glycerate:NAD+ 2-oxidoreductase (EC 1.1.1.95), encoded by Bsu2306.
- phosphoserine + 2-Oxoglutarate ⇌ 3-Phosphonooxypyruvate + L-Glutamate in the cytosol. 3-Phosphoserine:2-oxoglutarate aminotransferase (EC 2.6.1.52), encoded by Bsu1002.
- H+ + ATP + L-Aspartate ⇌ 4-Phospho-L-aspartate + ADP in the cytosol. ATP:L-aspartate 4-phosphotransferase (EC 2.7.2.4), encoded by Bsu1677 or Bsu2843 or Bsu0380.
- 4-Phospho-L-aspartate + NADPH → NADP + L-Aspartate4-semialdehyde + Phosphate in the cytosol. L-Aspartate-4-semialdehyde:NADP+ oxidoreductase (phosphorylating) (EC 1.2.1.11), encoded by Bsu1676.
- NAD + L-Homoserine ⇌ H+ + L-Aspartate4-semialdehyde + NADH in the cytosol. L-Homoserine:NAD+ oxidoreductase (EC 1.1.1.3), encoded by Bsu3223.
- NADP + L-Homoserine ⇌ H+ + L-Aspartate4-semialdehyde + NADPH in the cytosol. L-Homoserine:NADP+ oxidoreductase (EC 1.1.1.3), encoded by Bsu3223.
- Glycine + Acetyl-CoA ⇌ L-2-Amino-acetoacetate + CoA in the cytosol. Succinyl-CoA:glycine C-succinyl-transferase(decarboxylating) (EC 2.3.1.29), encoded by Bsu1701.
- L-Threonine + NAD ⇌ L-2-Amino-acetoacetate + H+ + NADH in the cytosol. L-Threonine:NAD+ oxidoreductase (EC 1.1.1.103), encoded by Bsu1700.
- D-Serine → Pyruvate + NH3 in the cytosol. D-serine ammonia-lyase (EC 4.3.1.18), encoded by Bsu2376.
- ATP + L-Homoserine ⇌ O-Phospho-L-homoserine + ADP in the cytosol. ATP:L-homoserine O-phosphotransferase (EC 2.7.1.39), encoded by Bsu3221.
- H2O + O-Phospho-L-homoserine → L-Threonine + H+ + Phosphate in the cytosol. O-Phospho-L-homoserine phospho-lyase (adding water) (EC 4.2.99.2), encoded by Bsu3222.
- L-Threonine → NH3 + 2-Oxobutyrate in the cytosol. L-threonine ammonia-lyase (EC 4.3.1.19), encoded by Bsu2178.
- H2O + Cystathionine → L-Cysteine + NH3 + 2-Oxobutyrate in the cytosol. L-Cystathionine Lysteine-lyase (deaminating) (EC 4.4.1.1), encoded by Bsu2721.